One subsystem of CA1 (SystemsBioinformatics/pub-data), a genome-scale metabolic model of Lactiplantibacillus plantarum WCFS1: 24 reactions and 23 genes.
The model file names no subsystems; reactions are grouped by the subsystem or pathway that their identifiers have in BiGG, VMH, KEGG or MetaCyc, so a group may be only a fragment of its pathway.

reaction | equation | compartment | EC | gene rule | PMID
Phosphoribosylaminoimidazole carboxylase (mutase rxn) | 5-amino-1-(5-phospho-D-ribosyl)imidazole-4-carboxylate <=> 5-phosphoribosyl-5-carboxyaminoimidazole | cytosol | 5.4.99.18 | lp_0105 or lp_2729 | -
Aspartate carbamoyltransferase | L-Aspartate + Carbamoyl phosphate => Phosphate + H+ + N-Carbamoyl-L-aspartate | cytosol | 2.1.3.2 | lp_2703 | -
Dihydroorotase | H2O + (S)-Dihydroorotate <=> H+ + N-Carbamoyl-L-aspartate | cytosol | 3.5.2.3 | lp_2702 | -
CTP synthase (glutamine) | ATP + H2O + L-Glutamine + UTP => ADP + L-Glutamate + Phosphate + 2 H+ + CTP | cytosol | 6.3.4.2 | lp_0481 | -
Dihydoorotic acid dehydrogenase  irreversible | O2 + (S)-Dihydroorotate => Hydrogen peroxide + Orotate | cytosol | 1.3.99.11 | lp_2699 | -
Orotate phosphoribosyltransferase | Diphosphate + Orotidine 5'-phosphate <=> 5-Phospho-alpha-D-ribose 1-diphosphate + Orotate | cytosol | 2.4.2.10 | lp_2697 | -
Glutamine phosphoribosyldiphosphate amidotransferase | H2O + 5-Phospho-alpha-D-ribose 1-diphosphate + L-Glutamine => L-Glutamate + Diphosphate + 5-Phospho-beta-D-ribosylamine | cytosol | 2.4.2.14 | lp_2723 | -
Phosphoribosylglycinamide synthase | ATP + Glycine + 5-Phospho-beta-D-ribosylamine <=> ADP + Phosphate + H+ + N1-(5-Phospho-D-ribosyl)glycinamide | cytosol | 6.3.4.13 | lp_2719 | -
Phosphoribosylglycinamide formyltransferase | 10-Formyltetrahydrofolate + N1-(5-Phospho-D-ribosyl)glycinamide <=> H+ + 5,6,7,8-Tetrahydrofolate + N2-Formyl-N1-(5-phospho-D-ribosyl)glycinamide | cytosol | 2.1.2.2 | lp_2721 | -
Phosphoribosylformylglycinamidine synthase | ATP + H2O + L-Glutamine + N2-Formyl-N1-(5-phospho-D-ribosyl)glycinamide => ADP + L-Glutamate + Phosphate + H+ + 2-(Formamido)-N1-(5-phospho-D-ribosyl)acetamidine | cytosol | 6.3.5.3 | lp_2725 | -
Phosphoribosylaminoimidazole synthase | ATP + 2-(Formamido)-N1-(5-phospho-D-ribosyl)acetamidine => ADP + Phosphate + 2 H+ + 5-amino-1-(5-phospho-D-ribosyl)imidazole | cytosol | 6.3.3.1 | lp_2722 | -
Phosphoribosylaminoimidazole carboxylase | ATP + Bicarbonate + 5-amino-1-(5-phospho-D-ribosyl)imidazole => ADP + Phosphate + H+ + 5-phosphoribosyl-5-carboxyaminoimidazole | cytosol | 6.3.4.18 | lp_0105 or lp_2728 | -
Phosphoribosylaminoimidazolecarboxamide formyltransferase | 10-Formyltetrahydrofolate + 5-Amino-1-(5-Phospho-D-ribosyl)imidazole-4-carboxamide <=> 5-Formamido-1-(5-phospho-D-ribosyl)imidazole-4-carboxamide + 5,6,7,8-Tetrahydrofolate | cytosol | 2.1.2.3 | lp_2720 | -
IMP cyclohydrolase | H2O + IMP <=> 5-Formamido-1-(5-phospho-D-ribosyl)imidazole-4-carboxamide | cytosol | 3.5.4.10 | lp_2720 | -
Orotidine-5'-phosphate decarboxylase | H+ + Orotidine 5'-phosphate => CO2 + UMP | cytosol | 4.1.1.23 | lp_2698 | -
Phosphoribosylaminoimidazolesuccinocarboxamide synthase | ATP + L-Aspartate + 5-amino-1-(5-phospho-D-ribosyl)imidazole-4-carboxylate => ADP + Phosphate + H+ + (S)-2-[5-Amino-1-(5-phospho-D-ribosyl)imidazole-4-carboxamido]succinate | cytosol | 6.3.2.6 | lp_2727 | -
Adenylosuccinate lyase | (S)-2-[5-Amino-1-(5-phospho-D-ribosyl)imidazole-4-carboxamido]succinate <=> 5-Amino-1-(5-Phospho-D-ribosyl)imidazole-4-carboxamide + Fumarate | cytosol | 4.3.2.2 | lp_3269 | -
Adenylsuccinate lyase | N6-(1,2-Dicarboxyethyl)-AMP <=> AMP + Fumarate | cytosol | 4.3.2.2 | lp_3269 | -
Adenylosuccinate synthase | GTP + L-Aspartate + IMP => Phosphate + 2 H+ + GDP + N6-(1,2-Dicarboxyethyl)-AMP | cytosol | 6.3.4.4 | lp_3270 | -
Guanylate kinase  GMPdATP | DATP + GMP <=> GDP + DADP | cytosol | 2.7.4.8 | lp_1612 | -
GMP reductase | 2 H+ + NADPH + GMP => Ammonium + NADP+ + IMP | cytosol | 1.7.1.7 | lp_3271 | -
IMP dehydrogenase | H2O + NAD+ + IMP => H+ + NADH + Xanthosine 5'-phosphate | cytosol | 1.1.1.205 | lp_3194 | -
GMP synthase | ATP + Ammonium + Xanthosine 5'-phosphate => 2 H+ + AMP + Diphosphate + GMP | cytosol | 6.3.5.2 | lp_0073 | -
GMP synthase | ATP + H2O + L-Glutamine + Xanthosine 5'-phosphate => L-Glutamate + 2 H+ + AMP + Diphosphate + GMP | cytosol | 6.3.5.2 | lp_0073 or lp_0914 | -

Genes: lp_3269, lp_3270, lp_2720, lp_0105, lp_2728, lp_2729, lp_2703, lp_0481, lp_2699, lp_2702, lp_2721, lp_1612, lp_2723, lp_3271, lp_0073, lp_0914, lp_3194, lp_2698, lp_2697, lp_2719, lp_2722, lp_2727, lp_2725

Subsystem: Purine and Pyrimidine Biosynthesis